Reduced_model_CF_ZeLa_P4_Bio146 (LewisLabUCSD/iCHO3K): TETRAHYDROBIOPTERIN METABOLISM
Organism: an organism or community that the file does not name
14 reactions and 6 genes.

1. 6,7-dihydropteridine reductase (DHPR), EC 1.5.1.34
   H+ + NADH + 6,7-dihydrobiopterin → NAD+ + tetrahydrobiopterin  (cytosol)
   Genes: Qdpr

2. NADPH:6,7-dihydropteridine oxidoreductase Folate biosynthesis EC:1.5.1.34 (r0398)
   H+ + NADPH + 6,7-dihydrobiopterin ⇌ NADP+ + tetrahydrobiopterin  (cytosol)
   Genes: Qdpr

3. GTP cyclohydrolase I (GTPCI), EC 3.5.4.16
   h2o + gtp c10h12n5o14p3 → H+ + formate + 2-amino-4-hydroxy-6-(erythro-1,2,3-trihydroxypropyl)dihydropteridine triphosphate  (cytosol)
   Genes: Gch1

4. 6-pyruvoyltetrahydropterin synthase (PTHPS), EC 4.2.3.12
   2-amino-4-hydroxy-6-(erythro-1,2,3-trihydroxypropyl)dihydropteridine triphosphate → inorganic triphosphate + 6-pyruvoyl-5,6,7,8-tetrahydropterin  (cytosol)
   Genes: Pts

5. sepiapterin reductase (SPR), EC 1.1.1.153
   2 H+ + 2 NADPH + 6-pyruvoyl-5,6,7,8-tetrahydropterin → 2 NADP+ + tetrahydrobiopterin  (cytosol)
   Genes: Spr

6. 6-Lactoyl-5,6,7,8-tetrahydropterin:NADP+ 2-oxidoreductase (r0673), EC 1.1.1.153, 1.1.1.220
   H+ + NADPH + 6-pyruvoyl-5,6,7,8-tetrahydropterin → NADP+ + 6-lactoyl-5,6,7,8-tetrahydropterin  (cytosol)
   Genes: Spr

7. L-Tryptophan,tetrahydrobiopterin:oxygen oxidoreductase (5-hydroxylating) Tryptophan metabolism EC:1.14.16.4 (r0402), EC 1.1.1.153
   H+ + NADPH + 6-lactoyl-5,6,7,8-tetrahydropterin → NADP+ + tetrahydrobiopterin  (cytosol)
   Genes: Spr

8. 2-Amino-4-hydroxy-6-(erythro-1,2,3-trihydroxypropyl) dihydropteridine triphosphate 7,8-8,9-dihydrolase Folate biosynthesis EC:3.5.4.16 (r0708)
   4 H+ + h2o + 2-amino-4-hydroxy-6-(erythro-1,2,3-trihydroxypropyl)dihydropteridine triphosphate ⇌ 2,5-diamino-6-(5-triphosphoryl-3,4-trihydroxy-2-oxopentyl)- amino-4-oxopyrimidine  (cytosol)
   Genes: Gch1

9. 2,5-diaminopyrimidine nucleoside triphosphate mutase EC:3.5.4.16 (r0777)
   2,5-diaminopyrimidine nucleoside triphosphate ⇌ 2,5-diamino-6-(5-triphosphoryl-3,4-trihydroxy-2-oxopentyl)- amino-4-oxopyrimidine  (cytosol)
   Genes: Gch1

10. GTP cyclohydrolase I, nuclear (GTPCIn), EC 3.5.4.16
   h2o + gtp c10h12n5o14p3 → H+ + formate + 7,8-dihydroneopterin 3'-triphosphate(4-)  (nucleus)
   Genes: Gch1

11. 6-pyruvoyltetrahydropterin synthase, nuclear (PTHPSn), EC 4.2.3.12
   7,8-dihydroneopterin 3'-triphosphate(4-) → triphosphate(4-) + 6-pyruvoyl-5,6,7,8-tetrahydropterin  (nucleus)
   Genes: Pts

12. sepiapterin reductase, nuclear (SPRn), EC 1.1.1.153
   2 H+ + 2 nadph(-4) + 6-pyruvoyl-5,6,7,8-tetrahydropterin → 2 nadp(-3) + tetrahydrobiopterin  (nucleus)
   Genes: Spr

13. RE0830 (RE0830C)
   tetrahydrobiopterin-4a-carbinolamine ⇌ h2o + 7,8-dihydrobiopterin  (cytosol)
   Genes: Pcbd1 or Pcbd2

14. GTP 7,8-8,9-dihydrolase (r0120), EC 3.5.4.16
   4 H+ + h2o + gtp c10h12n5o14p3 → formamidopyrimidine nucleoside triphosphate  (cytosol)
   Genes: Gch1